Organism: Rattus norvegicus
Category: Metabolic

Reactions and transport:
1. NADH + Dihydroxyacetone phosphate + Hydrogen Ion => NAD + Glycerol 3-phosphate; enzyme: Glycerol-3-phosphate dehydrogenase [NAD(+)], cytoplasmic (Gpd1l)
2. Oleoyl-CoA + Glycerol 3-phosphate => Coenzyme A + LPA(18:1(9Z)/0:0); enzyme: Glycerol-3-phosphate acyltransferase 2, mitochondrial (Gpat2)
3. Transport: LPA(18:1(9Z)/0:0) [Mitochondrial Outer Membrane] => LPA(18:1(9Z)/0:0) [Endoplasmic Reticulum Membrane]
4. LPA(18:1(9Z)/0:0) + Adrenoyl-CoA => Coenzyme A + PA(18:1(9Z)/22:4(7Z,10Z,13Z,16Z)); enzyme: 1-acylglycerol-3-phosphate O-acyltransferase 1
5. Water + PA(18:1(9Z)/22:4(7Z,10Z,13Z,16Z)) => DG(18:1(9Z)/22:4(7Z,10Z,13Z,16Z)/0:0) + Phosphate; enzyme: Lipin 2
6. DG(18:1(9Z)/22:4(7Z,10Z,13Z,16Z)/0:0) + Adrenoyl-CoA => Coenzyme A + TG(18:1(9Z)/22:4(7Z,10Z,13Z,16Z)/22:4(7Z,10Z,13Z,16Z)); enzyme: Diacylglycerol O-acyltransferase (Dgat1)

Linked pathways:
Glycolysis via Dihydroxyacetone phosphate

Proteins:
Glycerol-3-phosphate dehydrogenase [NAD(+)] (Gpd1l, D3ZAP9); Glycerol-3-phosphate acyltransferase 2, mitochondrial (Gpat2, D3ZI76); 1-acylglycerol-3-phosphate O-acyltransferase 1; Lipin 2; Diacylglycerol O-acyltransferase 1 (Dgat1, Q9ERM3)

Metabolites:
Adrenoyl-CoA; Coenzyme A; DG(18:1(9Z)/22:4(7Z,10Z,13Z,16Z)/0:0); Dihydroxyacetone phosphate; Glycerol 3-phosphate; Hydrogen Ion; LPA(18:1(9Z)/0:0); NAD; NADH; Oleoyl-CoA; PA(18:1(9Z)/22:4(7Z,10Z,13Z,16Z)); Phosphate; TG(18:1(9Z)/22:4(7Z,10Z,13Z,16Z)/22:4(7Z,10Z,13Z,16Z)); Water

Description:
A triglyceride (TG, triacylglycerol, TAG, or triacylglyceride) is an ester derived from glycerol and three fatty acids. Triglycerides are the main constituents of body fat in humans and other animals, as well as vegetable fat. They are also present in the blood to enable the bidirectional transference of adipose fat and blood glucose from the liver, and are a major component of human skin oils (Wikipedia). De novo biosynthesis of triglycerides is also known as the phosphatidic acid pathway, and it is mainly associated with the liver and adipose tissue. All membrane-localized enzymes are coloured dark green in the image. First, dihydroxyacetone phosphate (or glycerone phosphate) from glycolysis is used by the cytosolic enzyme glycerol-3-phosphate dehydrogenase [NAD(+)] to synthesize sn-glycerol 3-phosphate. Second, the mitochondrial outer membrane enzyme glycerol-3-phosphate acyltransferase esterifies an acyl-group to the sn-1 position of sn-glycerol 3-phosphate to form 1-acyl-sn-glycerol 3-phosphate (lysophosphatidic acid or LPA). The next three steps are localized to the endoplasmic reticulum membrane. The enzyme 1-acyl-sn-glycerol-3-phosphate acyltransferase converts LPA into phosphatidic acid (1,2-diacyl-sn-glycerol 3-phosphate) by esterifying an acyl-group to the sn-2 position of the glycerol backbone. Next, magnesium-dependent phosphatidate phosphatase catalyzes the conversion of phosphatidic acid into diacylglycerol. Last, the enzyme diacylglycerol O-acyltransferase synthesizes triacylglycerol from diacylglycerol and a fatty acyl-CoA.

Pathway: De Novo Triacylglycerol Biosynthesis TG(18:1(9Z)/22:4(7Z,10Z,13Z,16Z)/22:4(7Z,10Z,13Z,16Z)) (SMP0090630, PW091650)